One subsystem of reduced_model_S37 (LewisLabUCSD/iCHO3K), a genome-scale metabolic model of an organism or community that the file does not name: 29 reactions and 39 genes.

- 2-oxoglutarate + l-isoleucine ⇌ l-glutamate(1-) + (s)-3-methyl-2-oxopentanoate in the cytosol. isoleucine transaminase (EC 2.6.1.42), encoded by Bcat1.
- 2-oxoglutarate + l-leucine ⇌ l-glutamate(1-) + 4-methyl-2-oxopentanoate in the cytosol. leucine transaminase (EC 2.6.1.42, 2.6.1.6, 2.6.1.67), encoded by Bcat1.
- 2-oxoglutarate + l-valine ⇌ l-glutamate(1-) + 3-methyl-2-oxobutanoate in the cytosol. valine transaminase (EC 2.6.1.42, 2.6.1.6), encoded by Bcat1.
- coenzyme a + nicotinamide adenine dinucleotide + 4-methyl-2-oxopentanoate → nicotinamide adenine dinucleotide - reduced + co2 + isovaleryl-coa in the mitochondrion. 2-oxoisovalerate dehydrogenase (acylating; 4-methyl-2-oxopentaoate), mitochondrial (EC 1.2.1, 1.2.1.25), encoded by (LOC100759869 and Bckdhb and Bckdha and Dld) or (Bckdha and Bckdhb and LOC100759869 and LOC100774281).
- flavin adenine dinucleotide oxidized + isovaleryl-coa → flavin adenine dinucleotide reduced + 3-methylbut-2-enoyl-coa in the mitochondrion. acyl-CoA dehydrogenase (isovaleryl-CoA), mitochondrial (EC 1.3.8.4, 1.3.8.7, 1.3.99.10), encoded by Ivd.
- atp c10h12n5o13p3 + bicarbonate + 3-methylbut-2-enoyl-coa → proton + adp c10h12n5o10p2 + phosphate + 3-methylglutaconyl-coa in the mitochondrion. methylcrotonoyl-CoA carboxylase, mitochondrial (EC 6.4.1.4), encoded by Mccc1 and Mccc2.
- h2o + 3-methylglutaconyl-coa ⇌ hydroxymethylglutaryl coa c27h39n7o20p3s in the mitochondrion. methylglutaconyl-CoA hydratase (reversible), mitochondrial (EC 4.2.1.18), encoded by Auh.
- ubiquinone-10 + isovaleryl-coa ⇌ ubiquinol-10 + 3-methylbut-2-enoyl-coa in the mitochondrion. 3-Methylbutanoyl Coenzyme A: (Acceptor) 2, 3-Oxidoreductase Valine, Leucine And Isoleucine Degradation, encoded by Acadm or Ivd.
- coenzyme a + nicotinamide adenine dinucleotide + 3-methyl-2-oxobutanoate → nicotinamide adenine dinucleotide - reduced + co2 + isobutyryl-coa in the mitochondrion. 2-oxoisovalerate dehydrogenase (acylating; 3-methyl-2-oxobutanoate), mitochondrial (EC 1.2.1.25), encoded by (LOC100759869 and Bckdhb and Bckdha and Dld) or (Bckdha and Bckdhb and LOC100759869 and LOC100774281).
- ubiquinone-10 + isobutyryl-coa → ubiquinol-10 + 2-methylprop-2-enoyl-coa in the mitochondrion. 2-Methylpropanoyl Coenzyme A:Oxygen 2, 3-Oxidoreductase Valine, Leucine And Isoleucine Degradation, encoded by Acads.
- h2o + 2-methylprop-2-enoyl-coa ⇌ (s)-3-hydroxyisobutyryl-coa in the mitochondrion. 3-hydroxyacyl-CoA dehydratase (3-hydroxyisobutyryl-CoA) (mitochondria) (EC 4.2.1.17), encoded by Echs1 or (Hadha and Hadhb) or Ehhadh.
- h2o + (s)-3-hydroxyisobutyryl-coa → coenzyme a + proton + 3-hydroxy-2-methylpropanoate in the mitochondrion. 3-hydroxyisobutyryl-CoA hydrolase, mitochondrial (EC 3.1.2.4), encoded by Hibch.
- nicotinamide adenine dinucleotide + 3-hydroxy-2-methylpropanoate ⇌ proton + nicotinamide adenine dinucleotide - reduced + 2-methyl-3-oxopropanoate in the mitochondrion. 3-hydroxyisobutyrate dehydrogenase, mitochondrial (EC 1.1.1.31), encoded by Hibadh.
- coenzyme a + nicotinamide adenine dinucleotide + 2-methyl-3-oxopropanoate → proton + nicotinamide adenine dinucleotide - reduced + (r)-methylmalonyl-coa(5-) in the mitochondrion. malonate-semialdehyde dehydrogenase (acetylating), mitochondrial (EC 1.2.1.18), encoded by Aldh6a1.
- (r)-methylmalonyl-coa(5-) ⇌ (s)-methylmalonyl-coa(5-) in the mitochondrion. methylmalonyl-CoA epimerase/racemase (EC 5.1.99.1), encoded by Mcee.
- proton + (s)-methylmalonyl-coa(5-) → co2 + propanoyl-coa in the mitochondrion. Methylmalonyl-CoA decarboxylase, mitochondrial (EC 4.1.1.41, 4.1.1.9), encoded by Mlycd.
- coenzyme a + 2-methyl-3-acetoacetyl-coa ⇌ acetyl-coa + propanoyl-coa in the mitochondrion. acetyl-CoA C-acetyltransferase, mitochondrial (EC 2.3.1.16, 2.3.1.9), encoded by Acat1.
- atp c10h12n5o13p3 + bicarbonate + propanoyl-coa → proton + adp c10h12n5o10p2 + phosphate + (s)-methylmalonyl-coa(5-) in the mitochondrion. Propionyl-CoA carboxylase, mitochondrial (EC 6.4.1.3), encoded by Pccb and Pcca.
- h2o + (s)-methylmalonyl-coa(5-) → coenzyme a + proton + methylmalonate in the mitochondrion. (S)-Methylmalonyl-CoA hydrolase (EC 3.1.2.17), encoded by Acsf3 or Acsf2.
- h2o + nicotinamide adenine dinucleotide + 2-methyl-3-oxopropanoate ⇌ 2 proton + nicotinamide adenine dinucleotide - reduced + methylmalonate in the mitochondrion. (S)-Methylmalonate semialdehyde:NAD+ oxidoreductase, mitochondrial (EC 1.2.1.3), encoded by Aldh7a1 or Aldh2 or LOC100757658 or Aldh9a1 or Aldh1b1.
- (r)-methylmalonyl-coa(5-) ⇌ succinyl-coa in the mitochondrion. methylmalonyl-CoA mutase (EC 5.4.99.2), encoded by Mmut.
- succinyl-coa + acetoacetate ⇌ succinate + acetoacetyl-coa in the mitochondrion. 3-oxoacid CoA-transferase (EC 2.8.3.5), encoded by Oxct1 or LOC100771204 or LOC100772647 or LOC113833845.
- h2o + 2-methylprop-2-enoyl-coa → 3-hydroxyisobutyryl coenzyme a in the mitochondrion. (S)-3-Hydroxyisobutyryl Coenzyme A Hydro-Lyase Valine, Leucine And Isoleucine Degradation, encoded by Hadha and Ehhadh and Echs1.
- dihydrolipoamide c8h17nos2 + isobutyryl-coa ⇌ coenzyme a + s-(2-methylpropanoyl)-dihydrolipoamide in the mitochondrion. RE3326, encoded by Bckdhb.
- coenzyme a + s-(2-methylpropanoyl)-dihydrolipoamide → dihydrolipoamide c8h17nos2 + isobutyryl-coa in the mitochondrion. Dihydrolipoyllysine-residue (2-methylpropanoyl)transferase, Isovaleryl-CoA forming (EC 2.3.1.168), encoded by LOC100759869.
- coenzyme a + nicotinamide adenine dinucleotide + (s)-3-methyl-2-oxopentanoate → nicotinamide adenine dinucleotide - reduced + co2 + 2-methylbutanoyl-coa in the mitochondrion. 2-oxoisovalerate dehydrogenase (acylating; 3-methyl-2-oxopentanoate), mitochondrial (EC 1.2.1, 1.2.1.25), encoded by (LOC100759869 and Bckdhb and Bckdha and Dld) or (Bckdha and Bckdhb and LOC100759869 and LOC100774281).
- ubiquinone-10 + 2-methylbutanoyl-coa ⇌ ubiquinol-10 + trans-2-methylbut-2-enoyl-coa in the mitochondrion. (S)-2-Methylbutanoyl Coenzyme A:Acceptor 2, 3-Oxidoreductase Valine, Leucine And Isoleucine Degradation, encoded by (Acadm and Acadsb) or (Acadsb and Acads).
- h2o + trans-2-methylbut-2-enoyl-coa ⇌ (s)-3-hydroxy-2-methylbutyryl-coa in the mitochondrion. 2-Methylprop-2-enoyl-CoA (2-Methylbut-2-enoyl-CoA), mitochondrial (EC 4.2.1.17), encoded by Echs1 or (Hadha and Hadhb) or Ehhadh.
- nicotinamide adenine dinucleotide + (s)-3-hydroxy-2-methylbutyryl-coa ⇌ proton + nicotinamide adenine dinucleotide - reduced + 2-methyl-3-acetoacetyl-coa in the mitochondrion. 3-hydroxyacyl-CoA dehydrogenase (2-Methylacetoacetyl-CoA), mitochondrial (EC 1.1.1.178, 1.1.1.35), encoded by Hsd17b10 or Ehhadh or Hadh.

Subsystem: VALINE, LEUCINE, AND ISOLEUCINE METABOLISM